Valine, leucine and isoleucine biosynthesis in Francisella tularensis subsp. holarctica
Subsystem of 119857.297 (emmamglass/PATHGENN), a genome-scale metabolic model of Francisella tularensis subsp. holarctica. It holds 10 reactions and 7 genes.
The model file names no subsystems; reactions are grouped by the subsystem or pathway that their identifiers have in BiGG, VMH, KEGG or MetaCyc, so a group may be only a fragment of its pathway.
The model names genes by KEGG entries, such as ftl:FTL_0916. These are probably homologs, not this organism's own genes.

reaction | equation | compartment | EC | gene rule | PMID
rxn31783_c: (R)-2,3-Dihydroxy-3-methylbutanoate:NADP+ oxidoreductase | NADP + 2,3-Dihydroxy-isovalerate ⇌ NADPH + H+ + 2-Oxo-3-hydroxyisovalerate | cytosol | 1.1.1.86 | ftl:FTL_0916 | -
rxn32500_c: (S)-2-Acetolactate methylmutase | (2S)-2-hydroxy-2-methyl-3-oxobutanoate ⇌ 2-Oxo-3-hydroxyisovalerate | cytosol | 1.1.1.86, 5.4.99.3 | ftl:FTL_0916 | -
rxn31982_c: (R)-2,3-Dihydroxy-3-methylpentanoate:NADP+ oxidoreductase | 2,3-Dihydroxy-3-methylvalerate + NADP ⇌ NADPH + H+ + (R)-3-Hydroxy-3-methyl-2-oxopentanoate | cytosol | 1.1.1.86 | ftl:FTL_0916 | -
rxn32798_c: (S)-2-Aceto-2-hydroxybutanoate:NADP+ oxidoreductase (isomerizing) | 2-Aceto-2-hydroxybutanoate ⇌ (R)-3-Hydroxy-3-methyl-2-oxopentanoate | cytosol | 1.1.1.86, 5.4.99.3 | ftl:FTL_0916 | -
rxn27667_c: Acetolactate Synthase | Pyruvate + H+ + 2-Oxobutyrate ⇌ CO2 + 2-Aceto-2-hydroxybutanoate | cytosol | 2.2.1.6 | ftv:CH67_1250 or ftu:FTT_0642 or ftn:FTN_1042 | -
rxn30334_c: (S)-2-acetolactate pyruvate-lyase (carboxylating) | 2 Pyruvate + H+ → CO2 + (2S)-2-hydroxy-2-methyl-3-oxobutanoate | cytosol | 2.2.1.6, 4.1.3.18 | ftv:CH67_1250 or ftu:FTT_0642 or ftn:FTN_1042 | -
rxn35351_c: (R)-2,3-Dihydroxy-3-methylbutanoate:NADP+ oxidoreductase (isomerizing) | (2S)-2-hydroxy-2-methyl-3-oxobutanoate + NADPH + H+ ⇌ (2R)-2,3-dihydroxy-3-methylbutanoate + NADP | cytosol | 1.1.1.86 | ftl:FTL_0916 | -
rxn35527_c: (R)-2,3-Dihydroxy-3-methylbutanoate hydro-lyase | (2R)-2,3-dihydroxy-3-methylbutanoate → H2O + 3-Methyl-2-oxobutanoate | cytosol | 4.2.1.9 | ftw:FTW_1090 | -
rxn30151_c: 2-Isopropylmalate Synthase | 3-Methyl-2-oxobutanoate + H2O + Acetyl-CoA → 2-Isopropylmalate + CoA + H+ | cytosol | 2.3.3.13, 4.1.3.12 | ftl:FTL_0130 or ftl:FTL_0129 | -
rxn27818_c: Dihydroxy-Acid Dehydratase | 2,3-Dihydroxy-3-methylvalerate → H2O + 3MOP | cytosol | 4.2.1.9 | ftw:FTW_1090 | -